One subsystem of EX_acgam_e13.33-EX_phe__L_e15.0Context_Model (extrevaro/e-merlin), a genome-scale metabolic model of Escherichia coli str. K-12 substr. MG1655: 10 reactions and 14 genes.
The model file names no subsystems; reactions are grouped by the subsystem or pathway that their identifiers have in BiGG, VMH, KEGG or MetaCyc, so a group may be only a fragment of its pathway.

reaction | equation | compartment | EC | gene rule | PMID
Aconitase (half-reaction A, Citrate hydro-lyase) | Citrate <=> Cis-Aconitate + H2O | cytosol | 4.2.1.3 | acnB [b0118] or acnA [b1276] | -
Aconitase (half-reaction B, Isocitrate hydro-lyase) | Cis-Aconitate + H2O <=> Isocitrate | cytosol | 4.2.1.3 | acnB [b0118] or acnA [b1276] | -
Isocitrate dehydrogenase (NADP) | Isocitrate + NADP+ <=> 2-Oxoglutarate + CO2 + NADPH | cytosol | 1.1.1.42 | icd [b1136] | -
Citrate lyase | Citrate => Acetate + Oxaloacetate | cytosol | 4.1.3.6 | citX [b0614] and citF [b0615] and citE [b0616] and citD [b0617] | -
Malate dehydrogenase | L-Malate + NAD+ <=> H+ + NADH + Oxaloacetate | cytosol | 1.1.1.299, 1.1.1.37 | mdh [b3236] | -
Malate oxidase | L-Malate + O2 <=> Hydrogen peroxide + Oxaloacetate | cytosol | 1.1.5.4 | - | -
Fumarase | Fumarate + H2O <=> L-Malate | cytosol | 4.2.1.2 | fumC [b1611] or fumA [b1612] or fumB [b4122] | -
Malate dehydrogenase (ubiquinone 8 as acceptor) | L-Malate + Ubiquinone-8 => Oxaloacetate + Ubiquinol-8 | cytosol | - | mqo [b2210] | -
Malate dehydrogenase (menaquinone 8 as acceptor) | L-Malate + Menaquinone 8 => Menaquinol 8 + Oxaloacetate | cytosol | - | mqo [b2210] | -
Succinyl-CoA synthetase (ADP-forming) | ATP C10H12N5O13P3 + CoA + Succinate <=> ADP C10H12N5O10P2 + Phosphate + Succinyl-CoA | cytosol | 6.2.1.5 | sucC [b0728] and sucD [b0729] | -

Genes: acnB, acnA, citX, citF, citE, citD, fumC, fumA, fumB, icd, mdh, mqo, sucC, sucD

Subsystem: Citric Acid Cycle